(-)-dehydrodiconiferyl alcohol degradation in Limosilactobacillus reuteri
Subsystem of I49 (AGStecher/OMM12-Resource), a genome-scale metabolic model of Limosilactobacillus reuteri. It holds 5 reactions and 1 gene.

- H2O + NAD + Benzaldehyde <=> 2 H+ + NADH + Benzoate in the cytosol. Benzaldehyde:NAD+ oxidoreductase (EC 1.2.1.29), no gene assigned.
- H2O + NAD + Gentisate aldehyde <=> 2 H+ + NADH + Gentisate in the cytosol. Gentisate aldehyde:NAD+ oxidoreductase (EC 1.2.1.29), no gene assigned.
- H2O + NAD + 4-Hydroxyphenylacetaldehyde <=> 2 H+ + NADH + 4-Hydroxyphenylacetate in the cytosol. 4-Hydroxyphenylacetaldehyde:NAD+ oxidoreductase (EC 1.2.1.29), no gene assigned.
- H2O + NAD + Protocatechuatealdehyde <=> 2 H+ + NADH + Homoprotocatechuate in the cytosol. 3,4-Dihydroxyphenylacetaldehyde:NAD+ oxidoreductase (EC 1.2.1.3, 1.1.1.70), encoded by QQR15551_1.
- H2O + NAD + Cuminaldehyde <=> 2 H+ + NADH + p-Cumate in the cytosol. p-cumic aldehyde:NAD+ oxidoreductase (EC 1.2.1.29), no gene assigned.